ecoli_k12 (kshitijtandon/fisabio-gapseq-workshop): 4-aminophenol degradation
Organism: an organism or community that the file does not name
3 reactions and 8 genes.

- H+ + NADH + Maleylacetate → NAD + 3-Oxoadipate in the cytosol. 3-oxoadipate:NAD+ oxidoreductase (EC 1.3.1.32), encoded by NP_414846.1 or NP_415816.1 or NP_415903.4 or NP_415933.1 or NP_415961.1 or NP_416042.2 or NP_417147.1 or NP_418045.4. KEGG R02988; MetaNetX MNXR107871.
- H+ + NADPH + Maleylacetate → NADP + 3-Oxoadipate in the cytosol. 3-oxoadipate:NADP+ oxidoreductase (EC 1.3.1.32), encoded by NP_414846.1 or NP_415816.1 or NP_415903.4 or NP_415933.1 or NP_415961.1 or NP_416042.2 or NP_417147.1 or NP_418045.4. KEGG R02989; MetaNetX MNXR107872.
- H+ + NADH + 5-Methylmaleylacetate → NAD + 2-Methyl-3-oxoadipate in the cytosol. maleylacetate reductase (EC 1.3.1.32), encoded by NP_414846.1 or NP_415816.1 or NP_415903.4 or NP_415933.1 or NP_415961.1 or NP_416042.2 or NP_417147.1 or NP_418045.4.

Genes: NP_414846.1, NP_415816.1, NP_415903.4, NP_415933.1, NP_415961.1, NP_416042.2, NP_417147.1, NP_418045.4